KBase model GCF_000313175.2: genome-scale metabolic model of Leptospira santarosai serovar Shermani str. LT 821

The model has 917 reactions, 929 metabolites and 569 genes. Metabolites by compartment: cytosol 871, extracellular space 58.
The model file names no subsystems; reactions are grouped by the subsystem or pathway that their identifiers have in BiGG, VMH, KEGG or MetaCyc, so a group may be only a fragment of its pathway.

Subsystems (reactions, genes):
- Reactions with no subsystem: 168, 166
- Glycerophospholipid metabolism: 79, 14
- Exchange and demand reactions: 60, 0
- Transport: 38, 17
- Purine metabolism: 36, 37
- Porphyrin and chlorophyll metabolism: 35, 23
- Pyrimidine metabolism: 25, 19
- Glycolysis / Gluconeogenesis: 19, 21
- Phenylalanine, tyrosine and tryptophan biosynthesis: 19, 17
- Cysteine and methionine metabolism: 18, 19
- Lipopolysaccharide biosynthesis: 18, 9
- Fatty acid elongation: 17, 12
- Arginine and proline metabolism: 15, 10
- Transport, Inner Membrane: 15, 3
- Glycine, serine and threonine metabolism: 14, 16
- Fatty acid biosynthesis: 14, 9
- Folate biosynthesis: 13, 7
- Citrate cycle (TCA cycle): 12, 12
- Terpenoid backbone biosynthesis: 12, 8
- Valine, leucine and isoleucine degradation: 12, 18
- Ubiquinone and other terpenoid-quinone biosynthesis: 12, 5
- Pantothenate and CoA biosynthesis: 11, 10
- Histidine metabolism: 11, 11
- Amino sugar and nucleotide sugar metabolism: 11, 14
- Lipopolysaccharide Biosynthesis / Recycling: 10, 0
- Alanine, aspartate and glutamate metabolism: 9, 11
- Riboflavin metabolism: 9, 6
- Nicotinate and nicotinamide metabolism: 9, 8
- Valine, leucine and isoleucine biosynthesis: 9, 8
- Vitamin B6 metabolism: 8, 6
- Peptidoglycan biosynthesis: 7, 4
- Oxidative Phosphorylation: 7, 8
- One carbon pool by folate: 7, 6
- Lysine biosynthesis: 7, 4
- Cofactor and Prosthetic Group Biosynthesis: 6, 5
- Streptomycin biosynthesis: 6, 8
- Thiamine metabolism: 6, 5
- Propanoate metabolism: 6, 2
- Galactose metabolism: 6, 5
- Inorganic Ion Transport and Metabolism: 5, 8
- Pentose phosphate pathway: 5, 6
- Pyruvate metabolism: 5, 5
- Glutathione metabolism: 4, 6
- Fatty Acid Degradation: 4, 15
- beta-Alanine metabolism: 4, 10
- Glyoxylate and dicarboxylate metabolism: 4, 4
- Fructose and mannose metabolism: 3, 4
- Phenylalanine metabolism: 3, 3
- Lysine degradation: 3, 4
- D-Glutamine and D-glutamate metabolism: 3, 3
- Biotin metabolism: 3, 3
- Glycerolipid metabolism: 3, 5
- Fatty acid synthesis: 3, 0
- Cysteine Metabolism: 2, 4
- Transport, Vacuolar: 2, 1
- Inositol phosphate metabolism: 2, 1
- Methane metabolism: 2, 2
- Carbon fixation in photosynthetic organisms: 2, 3
- Aminobenzoate degradation: 2, 2
- Sulfur metabolism: 2, 1
- Pentose and glucuronate interconversions: 2, 2
- superpathway of chorismate metabolism: 2, 1
- Citric Acid Cycle: 2, 2
- Lipid A-core biosynthesis (E. coli K-12): 2, 1
- adenosylcobalamin biosynthesis II (aerobic): 2, 1
- D-Alanine metabolism: 2, 1
- aerobic respiration I (cytochrome c): 2, 3
- long-chain fatty acid activation: 2, 3
- Valine, leucine, and isoleucine metabolism: 2, 2
- Starch and sucrose metabolism: 1, 1
- Alternate Carbon Metabolism: 1, 1
- superpathway of (Kdo)2-lipid A biosynthesis: 1, 1
- (aminomethyl)phosphonate degradation: 1, 1
- Purine and Pyrimidine Biosynthesis: 1, 1
- Cyanoamino acid metabolism: 1, 1
- glycerol degradation I: 1, 1
- Teichoic acid biosynthesis: 1, 1
- superpathway of phospholipid biosynthesis I (bacteria): 1, 3
- Peptidoglycan Metabolism: 1, 1
- Naphthalene degradation: 1, 1
- Lipoic acid metabolism: 1, 1
- choline-O-sulfate degradation: 1, 1
- Nitrogen metabolism: 1, 1
- Oxidoreduction of electron transfer metabolites: 1, 14
- rubber biosynthesis: 1, 1
- ATP biosynthesis: 1, 5
- Butanoate metabolism: 1, 4
- ophiobolin F biosynthesis: 1, 1
- enterobacterial common antigen biosynthesis: 1, 1
- Quinone Biosynthesis: 1, 1
- Methionine and cysteine metabolism: 1, 1
- Synthesis and degradation of ketone bodies: 1, 1
- Carbon fixation pathways in prokaryotes: 1, 2
- superpathway of cytosolic glycolysis (plants), pyruvate dehydrogenase and TCA cycle: 1, 3
- Channel-type facilitator: 1, 2
- Styrene degradation: 1, 1
- Biosynthesis of siderophore group nonribosomal peptides: 1, 1
- Nucleotide Metabolism: 1, 1
- superpathway of histidine, purine, and pyrimidine biosynthesis: 1, 1
- Tryptophan metabolism: 1, 1
- superpathway of purine nucleotides de novo biosynthesis II: 1, 1
- Fatty acid activation: 1, 3
- Fatty Acid Metabolism: 1, 0
- Lipids: 1, 0
- L-lysine biosynthesis I: 1, 0
- Transport, extracellular: 1, 0

Biomass reaction GramNegativeBiomass auto biomass: 35.5403 H2O + 40.1102 ATP + 0.00309647 NAD + 0.00309647 NADP + 0.00309647 CoA + 0.00309647 FAD + 0.00309647 Pyridoxal phosphate + 0.00309647 S-Adenosyl-L-methionine + 0.219088 L-Glutamate + 0.00309647 Heme + 0.00309647 Mn2+ + 0.50987 Glycine + 0.00309647 Zn2+ + 0.427934 L-Alanine + 0.135407 GTP + 0.285438 L-Lysine + 0.200831 L-Aspartate + 0.00309647 GSH + 0.00309647 Sulfate + 0.246697 L-Arginine + 0.0841036 CTP + 0.219088 L-Glutamine + 0.179456 L-Serine + 0.00309647 TPP + 0.00309647 Cu2+ + 0.127801 L-Methionine + 0.0908319 UTP + 0.00309647 Ca2+ + 0.0472019 L-Tryptophan + 0.154519 L-Phenylalanine + 0.120677 L-Tyrosine + 0.0761465 L-Cysteine + 0.00309647 Tetrahydrofolate + 0.00309647 Cl- + 0.375389 L-Leucine + 0.0186496 dATP + 0.00309647 Putrescine + 0.0792636 L-Histidine + 0.184355 L-Proline + 0.200831 L-Asparagine + 0.00309647 Co2+ + 0.352233 L-Valine + 0.211073 L-Threonine + 0.00309647 Calomide + 0.00309647 10-Formyltetrahydrofolate + 0.00309647 K+ + 0.00309647 Riboflavin + 0.0133944 dGTP + 0.00309647 Mg + 0.00309647 Spermidine + 0.241799 L-Isoleucine + 0.00309647 5-Methyltetrahydrofolate + 0.0133944 dCTP + 0.0186496 TTP + 0.00309647 Siroheme + 0.0250106 Bactoprenyl diphosphate + 0.00309647 Fe2+ + 0.00309647 fe3 + 0.00309647 ACP + 0.00309647 2-Demethylmenaquinone 8 + 0.0250106 core oligosaccharide lipid A + 0.00309647 Menaquinone 8 + 0.010648 phosphatidylethanolamine dioctadecanoyl + 0.010648 Phosphatidylglycerol dioctadecanoyl + 0.00309647 Ubiquinone-8 + 0.0250106 Peptidoglycan polymer (n subunits) + 0.010648 Diisoheptadecanoylphosphatidylethanolamine + 0.010648 Dianteisoheptadecanoylphosphatidylethanolamine + 0.010648 Diisoheptadecanoylphosphatidylglycerol + 0.010648 Dianteisoheptadecanoylphosphatidylglycerol + 0.010648 Stearoylcardiolipin (B. subtilis) + 0.010648 Isoheptadecanoylcardiolipin (B. subtilis) + 0.010648 Anteisoheptadecanoylcardiolipin (B. subtilis) + Protein biosynthesis + DNA replication + RNA transcription => 40 ADP + 39.9969 Phosphate + 0.484606 PPi + 40 H+ + 0.00309647 Dimethylbenzimidazole + 0.00309647 Cobinamide + Biomass + 0.00309647 apo-ACP + 0.0250106 Peptidoglycan polymer (n-1 subunits)